A KEGG organism pathway
Organism: Enterobacteriaceae bacterium ENNIH2 (Prokaryotes > Bacteria > Enterobacteria > unclassified Enterobacteriaceae)
Projected from a reference pathway through KEGG orthologs, so not all of it need apply to this organism.
Only part of this genome's gene assignments is listed here.

## Reactions
* L-Selenocysteine => L-Alanine + Hydrogen selenide. L-Selenocysteine + Reduced acceptor <=> Hydrogen selenide + L-Alanine + Acceptor (R03599, EC 4.4.1.16). Catalysed by cysteine desulfurase / selenocysteine lyase: C2U52_20995.
* Hydrogen selenide => Selenophosphoric acid. ATP + Hydrogen selenide + H2O <=> AMP + Selenophosphoric acid + Orthophosphate (R03595, EC 2.7.9.3). Catalysed by selenide, water dikinase: C2U52_20570.
* L-Seryl-tRNA(Sec) + Selenophosphoric acid => L-Selenocysteinyl-tRNA(Sec). L-Seryl-tRNA(Sec) + Selenophosphoric acid <=> L-Selenocysteinyl-tRNA(Sec) + Orthophosphate (R08219, EC 2.9.1.1). Catalysed by L-seryl-tRNA(Ser) seleniumtransferase: C2U52_04500, C2U52_09040.
* Selenate => Adenylyl selenate. ATP + Selenate <=> Diphosphate + Adenylyl selenate (R04929, EC 2.7.7.4). Catalysed by sulfate adenylyltransferase subunit 1: C2U52_14395; sulfate adenylyltransferase subunit 2: C2U52_14390.
* Se-Methyl-L-selenocysteine => Methaneselenol. Se-Methyl-L-selenocysteine + H2O <=> Pyruvate + Ammonia + Methaneselenol (R09366, EC 4.4.1.1). Catalysed by cystathionine gamma-lyase: C2U52_13965.
* L-Selenocysteine => L-Selenocystathionine. O-Phosphorylhomoserine + L-Selenocysteine <=> L-Selenocystathionine + Orthophosphate (R04944, EC 2.5.1.48). Catalysed by cystathionine gamma-synthase: C2U52_07525.
* L-Selenocystathionine => Selenohomocysteine. L-Selenocystathionine + H2O <=> Selenohomocysteine + Ammonia + Pyruvate (R04941, EC 4.4.1.13). Catalysed by cysteine-S-conjugate beta-lyase: C2U52_12465, metC (C2U52_16670).
* Selenohomocysteine => L-Selenomethionine. Selenohomocysteine + 5-Methyltetrahydropteroyltri-L-glutamate <=> L-Selenomethionine + Tetrahydropteroyltri-L-glutamate (R09365, EC 2.1.1.13, 2.1.1.14). Catalysed by 5-methyltetrahydrofolate--homocysteine methyltransferase: C2U52_06560; 5-methyltetrahydropteroyltriglutamate--homocysteine methyltransferase: C2U52_07015, C2U52_21415.
* L-Selenomethionine => Methaneselenol. L-Selenomethionine + H2O <=> Methaneselenol + Ammonia + 2-Oxobutanoate (R04770, EC 4.4.1.1). Catalysed by cystathionine gamma-lyase: C2U52_13965.
* L-Selenomethionine => Selenomethionyl-tRNA(Met). ATP + L-Selenomethionine + tRNA(Met) <=> AMP + Diphosphate + Selenomethionyl-tRNA(Met) (R04773, EC 6.1.1.10). Catalysed by methionyl-tRNA synthetase: metG (C2U52_18160).
* L-Selenocysteine => L-Selenocystathionine. O-Succinyl-L-homoserine + L-Selenocysteine <=> L-Selenocystathionine + Succinate (R04946, EC 2.5.1.48). Catalysed by cystathionine gamma-synthase: C2U52_07525.
* Selenite => Hydrogen selenide. Hydrogen selenide + 3 NADP+ + 3 H2O <=> Selenite + 3 NADPH + 5 H+ (R03596, EC 1.8.1.9). Catalysed by thioredoxin reductase (NADPH): C2U52_27635.
* Methylselenic acid => Methaneselenol. 2 NADPH + 2 H+ + Methylselenic acid <=> 2 NADP+ + 2 H2O + Methaneselenol (R09372, EC 1.8.1.9). Catalysed by thioredoxin reductase (NADPH): C2U52_27635.

The pathway described above: Selenocompound metabolism - Enterobacteriaceae bacterium ENNIH2
KEGG pathway ebc00450
Class: Metabolism > Metabolism of other amino acids
